tRNA charging in an organism or community that the file does not name
Subsystem of EaedisUSNM41457 (maureencarey/paradigm), a genome-scale metabolic model of an organism or community that the file does not name. It holds 20 reactions and 25 genes.
The model file names no subsystems; reactions are grouped by the subsystem or pathway that their identifiers have in BiGG, VMH, KEGG or MetaCyc, so a group may be only a fragment of its pathway.

reaction | equation | compartment | EC | gene rule | PMID
ALATRS: Alanyl-tRNA synthetase | L-Alanine + ATP + TRNA(Ala) => L-Alanyl-tRNA(Ala) + AMP + Diphosphate | cytosol | 6.1.1.7 | EDEG_00097-t26_1-p1 | -
ARGTRS: Arginyl-tRNA synthetase | L-Arginine + ATP + TRNA(Arg) => AMP + L-Arginyl-tRNA(Arg) + Diphosphate | cytosol | 6.1.1.19 | EDEG_02240-t26_1-p1 | -
ASPTRS: Aspartyl-tRNA synthetase | L-Aspartate + ATP + TRNA(Asp) => AMP + L-Aspartyl-tRNA(Asp) + Diphosphate | cytosol | 6.1.1.23, 6.1.1.12 | EDEG_01296-t26_1-p1 | -
LYSTRS: Lysyl-tRNA synthetase | ATP + L-Lysine + TRNA(Lys) => AMP + L-Lysine-tRNA (Lys) + Diphosphate | cytosol | 6.1.1.6 | EDEG_01279-t26_1-p1 | -
VALTRS: Valyl-tRNA synthetase | ATP + TRNA(Val) + L-Valine => AMP + Diphosphate + L-Valyl-tRNA(Val) | cytosol | 6.1.1.9 | EDEG_00674-t26_1-p1 or EDEG_01213-t26_1-p1 or EDEG_01214-t26_1-p1 | -
PHETRS: Phenylalanyl-tRNA synthetase | ATP + L-Phenylalanine + TRNA(Phe) => AMP + L-Phenylalanyl-tRNA(Phe) + Diphosphate | cytosol | 6.1.1.20 | (EDEG_00970-t26_1-p1 and EDEG_03364-t26_1-p1) or EDEG_00970-t26_1-p1 or EDEG_03364-t26_1-p1 | -
CYSTRS: Cysteinyl-tRNA synthetase | ATP + L-Cysteine + TRNA(Cys) => AMP + L-Cysteinyl-tRNA(Cys) + Diphosphate | cytosol | 6.1.1.15, 6.1.1.16 | EDEG_03840-t26_1-p1 or EDEG_03841-t26_1-p1 | -
LEUTRS: Leucyl-tRNA synthetase | ATP + L-Leucine + TRNA(Leu) => AMP + L-Leucyl-tRNA(Leu) + Diphosphate | cytosol | 6.1.1.4 | EDEG_00674-t26_1-p1 | -
METTRS: Methionyl-tRNA synthetase | ATP + L-Methionine + TRNA(Met) => AMP + L-Methionyl-tRNA (Met) + Diphosphate | cytosol | 6.1.1.10 | EDEG_00140-t26_1-p1 or EDEG_02124-t26_1-p1 | -
THRTRS: Threonyl-tRNA synthetase | ATP + L-Threonine + TRNA(Thr) => AMP + Diphosphate + L-Threonyl-tRNA(Thr) | cytosol | 6.1.1.3 | EDEG_02285-t26_1-p1 | -
TRPTRS: Tryptophanyl-tRNA synthetase | ATP + TRNA(Trp) + L-Tryptophan => AMP + Diphosphate + L-Tryptophanyl-tRNA(Trp) | cytosol | 6.1.1.2 | EDEG_02381-t26_1-p1 | -
ASNTRS: Asparaginyl-tRNA synthetase | L-Asparagine + ATP + TRNA Asn C10H17O10PR2 => AMP + L-Asparaginyl-tRNA(Asn) + Diphosphate | cytosol | 6.1.1.22 | EDEG_03801-t26_1-p1 | -
GLNTRS: Glutaminyl-tRNA synthetase | ATP + L-Glutamine + TRNA(Gln) => AMP + L-Glutaminyl-tRNA(Gln) + Diphosphate | cytosol | 6.1.1.18 | EDEG_02238-t26_1-p1 or EDEG_03810-t26_1-p1 | -
GLYTRS: Glycyl-tRNA synthetase | ATP + Glycine + TRNA(Gly) => AMP + Glycyl-tRNA(Gly) + Diphosphate | cytosol | 6.1.1.14 | EDEG_00995-t26_1-p1 | -
HISTRS: Histidyl-tRNA synthetase | ATP + L-Histidine + TRNA(His) => AMP + L-Histidyl-tRNA(His) + Diphosphate | cytosol | 6.1.1.21 | EDEG_02983-t26_1-p1 | -
ILETRS: Isoleucyl-tRNA synthetase | ATP + L-Isoleucine + TRNA(Ile) => AMP + L-Isoleucyl-tRNA(Ile) + Diphosphate | cytosol | 6.1.1.5 | EDEG_00988-t26_1-p1 | -
PROTRS: Prolyl-tRNA synthetase | ATP + L-Proline + TRNA(Pro) => AMP + Diphosphate + L-Prolyl-tRNA(Pro) | cytosol | 6.1.1.15 | EDEG_03206-t26_1-p1 or EDEG_03207-t26_1-p1 | -
SERTRS: Seryl-tRNA synthetase | ATP + L-Serine + TRNA(Ser) => AMP + Diphosphate + L-Seryl-tRNA(Ser) | cytosol | 6.1.1.11 | EDEG_01856-t26_1-p1 | -
TYRTRS: Tyrosyl-tRNA synthetase | ATP + TRNA(Tyr) + L-Tyrosine => AMP + Diphosphate + L-Tyrosyl-tRNA(Tyr) | cytosol | 6.1.1.1 | EDEG_00100-t26_1-p1 | -
SERTRS2: Seryl-tRNA synthetase (selenocystein) | ATP + L-Serine + TRNA(SeCys) => AMP + Diphosphate + L-Seryl-tRNA(Sec) | cytosol | 6.1.1.11 | - | -

Genes: EDEG_00097-t26_1-p1, EDEG_02240-t26_1-p1, EDEG_01296-t26_1-p1, EDEG_01279-t26_1-p1, EDEG_00674-t26_1-p1, EDEG_01213-t26_1-p1, EDEG_01214-t26_1-p1, EDEG_00970-t26_1-p1, EDEG_03364-t26_1-p1, EDEG_03840-t26_1-p1, EDEG_03841-t26_1-p1, EDEG_00140-t26_1-p1, EDEG_02124-t26_1-p1, EDEG_02285-t26_1-p1, EDEG_02381-t26_1-p1, EDEG_03801-t26_1-p1, EDEG_02238-t26_1-p1, EDEG_03810-t26_1-p1, EDEG_00995-t26_1-p1, EDEG_02983-t26_1-p1, EDEG_00988-t26_1-p1, EDEG_03206-t26_1-p1, EDEG_03207-t26_1-p1, EDEG_01856-t26_1-p1, EDEG_00100-t26_1-p1